AGORA2 Klebsiella pneumoniae hvKP1: Galactose metabolism
Organism: Klebsiella pneumoniae hvKP1
14 reactions and 25 genes.
Reactions are grouped by the subsystem they have in other AGORA2 strains.

- 6-Phospho-D-galactose ⇌ D-Tagatose 6-phosphate in the cytoplasm. galactose-6-phosphate isomerase (EC 5.3.1.26), encoded by G057_RS16470 or WP_004177424.1.
- D-Galactonate → 2-Dehydro-3-deoxy-D-galactonate + H2O in the cytoplasm. galactonate dehydratase (EC 4.2.1.6), encoded by G057_RS20660 or G057_RS20660.
- 2-Dehydro-3-deoxy-D-galactonate + ATP → 2-Dehydro-3-deoxy-D-galactonate 6-phosphate + ADP + H+ in the cytoplasm. 2-dehydro-3-deoxygalactonokinase (EC 2.7.1.58), encoded by G057_RS03575 or G057_RS20650.
- 2-Dehydro-3-deoxy-D-galactonate 6-phosphate ⇌ Glyceraldehyde 3-phosphate + Pyruvate in the cytoplasm. 2-dehydro-3-deoxy-6-phosphogalactonate aldolase (EC 4.1.2.21), encoded by G057_RS03570 or G057_RS20655 or G057_RS06270.
- 3-Ketolactose + H2O ⇌ 3-Keto-beta-D-galactose + beta D-glucose in the cytoplasm. 3-Ketolactose galactohydrolase, encoded by G057_RS24505 or WP_004210661.1 or G057_RS06715 or WP_002892001.1 or G057_RS21080.
- H2O + Lactose → D-Galactose + D-glucose in the cytoplasm. b-galactosidase (EC 3.2.1.23), encoded by G057_RS24505 or WP_004210661.1 or G057_RS06715 or WP_002892001.1 or G057_RS21080 or WP_004210661.1 or G057_RS24505 or G057_RS06715 or G057_RS21080 or WP_002892001.1.
- D-Galactose + H+ + NADH ⇌ galactitol + NAD+ in the cytoplasm. D-Galactose:NAD+ 1-oxidoreductase, encoded by WP_004213141.1.
- D-Galactose + H+ + NADPH ⇌ galactitol + NADP+ in the cytoplasm. D-Galactose:NADP+ 1-Oxidoreductase (EC 1.1.1.21), encoded by WP_004213141.1.
- ATP + D-Galactose → ADP + D-galactopyranose 1-phosphate + H+ in the cytoplasm. Galactokinase (EC 2.7.1.6), encoded by WP_004214509.1 or G057_RS02955.
- D-galactopyranose 1-phosphate + H+ + UTP ⇌ Diphosphate + UDP-D-galactose(2-) in the cytoplasm. Galactose-1-Phosphate Uridylyltransferase (EC 2.7.7.10, 2.7.7.64), encoded by G057_RS02950 or WP_002895147.1.
- UDPglucose ⇌ UDP-D-galactose(2-) in the cytoplasm. UDPglucose 4-Epimerase (EC 5.1.3.2), encoded by G057_RS02945 or WP_002895150.1.
- D-galactopyranose 1-phosphate + UDPglucose ⇌ D-Glucose 1-phosphate + UDP-D-galactose(2-) in the cytoplasm. UDPglucose-Hexose-1-Phosphate Uridylyltransferase (EC 2.7.7.12), no gene assigned.
- D-Glucose 1-phosphate + H+ + UTP ⇌ Diphosphate + UDPglucose in the cytoplasm. UTP-Glucose-1-Phosphate Uridylyltransferase (EC 2.7.7.9), encoded by G057_RS06905 or G057_RS14695 or WP_002910105.1 or WP_001055540.1.
- 1,4-Lactone + H2O ⇌ 4-Hydroxyacid + H+ in the cytoplasm. 1,4-Lactone hydroxyacylhydrolase, encoded by WP_004212712.1.